One subsystem of EhellemATCC50504 (maureencarey/paradigm), a genome-scale metabolic model of an organism or community that the file does not name: 3 reactions and 1 gene.
The model file names no subsystems; reactions are grouped by the subsystem or pathway that their identifiers have in BiGG, VMH, KEGG or MetaCyc, so a group may be only a fragment of its pathway.

reaction | equation | compartment | EC | gene rule | PMID
Glutathione peridoxase | 2 Reduced glutathione + Hydrogen peroxide => Oxidized glutathione + 2 H2O | cytosol | 1.11.1.9 | EHEL_020360-t26_1-p1 | -
Glutathione hydralase (periplasmic) | Reduced glutathione + H2O => Cys Gly + L-Glutamate | cytosol | 3.4.19.13 | - | -
Glutathione peroxidase | 2 Reduced glutathione + Hydrogen peroxide => Oxidized glutathione + 2 H2O | extracellular space | 1.11.1.9 | - | -

Subsystem: Glutathione metabolism